Porphyrin metabolism - Xanthomonas sp. ISO98C4
KEGG pathway xan00860
Organism: Xanthomonas sp. ISO98C4 (Prokaryotes > Bacteria > other Gammaproteobacteria > Xanthomonas)
Derived from the reference map by orthology, which does not show that the pathway is active here.
Only part of this genome's gene assignments is listed here.
Class: Metabolism > Metabolism of cofactors and vitamins

Reactions
- 5-Aminolevulinate => Porphobilinogen. 2 5-Aminolevulinate <=> Porphobilinogen + 2 H2O (R00036, EC 4.2.1.24). Catalysed by porphobilinogen synthase: AC801_20050.
- Hydroxymethylbilane => Uroporphyrinogen III. Hydroxymethylbilane <=> Uroporphyrinogen III + H2O (R03165, EC 4.2.1.75). Catalysed by uroporphyrinogen-III synthase: AC801_00890.
- Uroporphyrinogen III => Coproporphyrinogen III. Uroporphyrinogen III <=> Coproporphyrinogen III + 4 CO2 (R03197, EC 4.1.1.37). Catalysed by uroporphyrinogen decarboxylase: hemE (AC801_15120).
- Dimethylbenzimidazole => N1-(5-Phospho-alpha-D-ribosyl)-5,6-dimethylbenzimidazole. Nicotinate D-ribonucleotide + Dimethylbenzimidazole <=> Nicotinate + N1-(5-Phospho-alpha-D-ribosyl)-5,6-dimethylbenzimidazole + H+ (R04148, EC 2.4.2.21). Catalysed by nicotinate-nucleotide--dimethylbenzimidazole phosphoribosyltransferase: AC801_15925.
- Adenosine-GDP-cobinamide + alpha-Ribazole => Cobamide coenzyme. Cobamide coenzyme + GMP <=> Adenosine-GDP-cobinamide + alpha-Ribazole (R05223, EC 2.7.8.26). Catalysed by adenosylcobinamide-GDP ribazoletransferase: AC801_15915.
- Uroporphyrinogen I => Coproporphyrinogen I. Uroporphyrinogen I <=> Coproporphyrinogen I + 4 CO2 (R04972, EC 4.1.1.37). Catalysed by uroporphyrinogen decarboxylase: hemE.
- Fe2+ => Fe3+. Oxygen + 4 Fe2+ + 4 H+ <=> 4 Fe3+ + 2 H2O (R00078, EC 1.16.3.1). Catalysed by bacterioferritin: AC801_02390, AC801_05650, AC801_07340.
- Heme O => Heme A. Heme O + H2O + 2 Acceptor <=> Heme A + 2 Reduced acceptor (R07412, EC 1.17.99.9). Catalysed by heme a synthase: AC801_19370.

Modules complete in this genome
- Heme biosynthesis, plants and bacteria, glutamate => heme (M00121)
- Cobalamin biosynthesis, cobyrinate a,c-diamide => cobalamin (M00122)
